Glycine and Serine Metabolism in an organism or community that the file does not name
Subsystem of NT5009 (franciscozorrilla/melanie_screen_GEMs), a genome-scale metabolic model of an organism or community that the file does not name. It holds 9 reactions and 10 genes.
The model file names no subsystems; reactions are grouped by the subsystem or pathway that their identifiers have in BiGG, VMH, KEGG or MetaCyc, so a group may be only a fragment of its pathway.

reaction | equation | compartment | EC | gene rule | PMID
DSERDHr: D-serine dehydrogenase | NADP+ + D-Serine <-> 2-Aminomalonate semialdehyde + H+ + NADPH | cytosol | - | CP001107_1_1622 | -
LSERDHr: L-serine dehydrogenase | NADP+ + L-Serine <-> 2-Aminomalonate semialdehyde + H+ + NADPH | cytosol | 1.1.1.276 | CP001107_1_1622 | -
GLYCK2: Glycerate kinase | ATP + (R)-Glycerate -> D-Glycerate 2-phosphate + ADP + H+ | cytosol | 2.7.1.31 | CP001107_1_450 | -
PGCD: Phosphoglycerate dehydrogenase | 3-Phospho-D-glycerate + NAD+ -> 3-Phosphohydroxypyruvate + H+ + NADH | cytosol | 1.1.1.95 | CP001107_1_1047 or CP001107_1_1652 or CP001107_1_300 | -
PSERT: Phosphoserine transaminase | 3-Phosphohydroxypyruvate + L-Glutamate -> 2-Oxoglutarate + O-Phospho-L-serine | cytosol | 2.6.1.52 | CP001107_1_1653 | -
PSP_L: Phosphoserine phosphatase (L-serine) | H2O + O-Phospho-L-serine -> Phosphate + L-Serine | cytosol | 3.1.3.3 | CP001107_1_1361 or CP001107_1_2634 | -
GHMT2r: Glycine hydroxymethyltransferase, reversible | L-Serine + 5,6,7,8-Tetrahydrofolate <-> Glycine + H2O + 5,10-Methylenetetrahydrofolate | cytosol | 2.1.2.1 | CP001107_1_972 | -
GLYAT: Glycine C-acetyltransferase | Acetyl-CoA + Glycine <-> L-2-Amino-3-oxobutanoate + CoA | cytosol | 2.3.1.37 | - | -
SERD_L: L-serine deaminase | L-Serine -> Ammonium + Pyruvate | cytosol | 4.3.1.19 | CP001107_1_1312 | -